Gut microbiome atlas model msp_1257: Histidine metabolism
Organism: [Clostridium] sp. CAG:921 (metagenomic species pangenome msp_1257)
4 reactions.
The model file names no subsystems; reactions are grouped by the subsystem or pathway that their identifiers have in BiGG, VMH, KEGG or MetaCyc, so a group may be only a fragment of its pathway.

- H2O + L-histidinol-phosphate => Phosphate + H+ + L-Histidinol in the cytosol. L-Histidinol-phosphate phosphohydrolase (EC 3.1.3.15), no gene assigned.
- D-erythro-imidazol-glycerol-phosphate => H2O + imidazole acetol-phosphate in the cytosol. D-erythro-1-(Imidazol-4-yl)glycerol 3-phosphate hydro-lyase (EC 4.2.1.19), no gene assigned.
- H2O + NAD + Imidazole acetaldehyde => NADH + 2 H+ + 4-Imidazoleacetate in the cytosol. Imidazole acetaldehyde:NAD+ oxidoreductase (EC 1.2.1.3), no gene assigned.
- H2O + NAD + Methylimidazoleacetaldehyde => NADH + 2 H+ + Methylimidazoleacetate in the cytosol. 3-Methylimidazole acetaldehyde:NAD+ oxidoreductase (EC 1.2.1.5), no gene assigned.